Biosynthesis of cofactors - Pseudoalteromonas piratica (part 1 of 2)
KEGG pathway pseo01240
Organism: Pseudoalteromonas piratica (Prokaryotes > Bacteria > other Gammaproteobacteria > Pseudoalteromonas)
Projected from a reference pathway through KEGG orthologs, so not all of it need apply to this organism.
Class: Pathway map

Heme biosynthesis, plants and bacteria, glutamate => heme (module M00121, complete in this genome)
Step 1: L-Glutamate => L-Glutamyl-tRNA(Glu). tRNA(Glu) + L-Glutamate + ATP <=> L-Glutamyl-tRNA(Glu) + Diphosphate + AMP (R05578, EC 6.1.1.17). Catalysed by glutamyl-tRNA synthetase: OM33_05990.
Step 2: L-Glutamyl-tRNA(Glu) => (S)-4-Amino-5-oxopentanoate. L-Glutamyl-tRNA(Glu) + NADPH + H+ <=> (S)-4-Amino-5-oxopentanoate + tRNA(Glu) + NADP+ (R04109, EC 1.2.1.70). Catalysed by glutamyl-tRNA reductase: hemA (OM33_17975).
Step 3: (S)-4-Amino-5-oxopentanoate => 5-Aminolevulinate. 5-Aminolevulinate <=> (S)-4-Amino-5-oxopentanoate (R02272, EC 5.4.3.8). Catalysed by glutamate-1-semialdehyde 2,1-aminomutase: OM33_07150, OM33_14485.
Step 4: 5-Aminolevulinate => Porphobilinogen. 2 5-Aminolevulinate <=> Porphobilinogen + 2 H2O (R00036, EC 4.2.1.24). Catalysed by porphobilinogen synthase: OM33_02465.
Step 5: Porphobilinogen => Hydroxymethylbilane. 4 Porphobilinogen + H2O <=> Hydroxymethylbilane + 4 Ammonia (R00084, EC 2.5.1.61). Catalysed by hydroxymethylbilane synthase: OM33_03480.
Step 6: Hydroxymethylbilane => Uroporphyrinogen III. Hydroxymethylbilane <=> Uroporphyrinogen III + H2O (R03165, EC 4.2.1.75). Catalysed by uroporphyrinogen III methyltransferase / synthase: OM33_03485.
Step 7: Uroporphyrinogen III => Coproporphyrinogen III. Uroporphyrinogen III <=> Coproporphyrinogen III + 4 CO2 (R03197, EC 4.1.1.37). Catalysed by uroporphyrinogen decarboxylase: hemE (OM33_04280).
Step 8: Coproporphyrinogen III => Protoporphyrinogen IX. Coproporphyrinogen III + Oxygen <=> Protoporphyrinogen IX + 2 CO2 + 2 H2O (R03220, EC 1.3.3.3). Catalysed by coproporphyrinogen III oxidase: OM33_03355. Alternatively: Coproporphyrinogen III + 2 S-Adenosyl-L-methionine <=> Protoporphyrinogen IX + 2 CO2 + 2 L-Methionine + 2 5'-Deoxyadenosine (R06895, EC 1.3.98.3). Catalysed by oxygen-independent coproporphyrinogen III oxidase: OM33_01635.
Step 9: Protoporphyrinogen IX => Protoporphyrin. Protoporphyrinogen IX + 3 Acceptor <=> Protoporphyrin + 3 Reduced acceptor (R12605, EC 1.3.99.-). Catalysed by protoporphyrinogen IX oxidase: OM33_14475.
Step 10: Protoporphyrin => Heme. Protoporphyrin + Fe2+ <=> Heme + 2 H+ (R00310, EC 4.98.1.1). Catalysed by protoporphyrin/coproporphyrin ferrochelatase: hemH (OM33_01005).

Riboflavin biosynthesis, plants and bacteria, GTP => riboflavin/FMN/FAD (module M00125, complete in this genome)
Step 1: GTP => 2,5-Diamino-6-(5-phospho-D-ribosylamino)pyrimidin-4(3H)-one. GTP + 4 H2O <=> Formate + 2,5-Diamino-6-(5-phospho-D-ribosylamino)pyrimidin-4(3H)-one + 2 Orthophosphate (R00425, EC 3.5.4.25). Catalysed by GTP cyclohydrolase II: OM33_13370; 3,4-dihydroxy 2-butanone 4-phosphate synthase / GTP cyclohydrolase II: OM33_13580.
Step 2: 2,5-Diamino-6-(5-phospho-D-ribosylamino)pyrimidin-4(3H)-one => 5-Amino-6-(5'-phosphoribosylamino)uracil. 2,5-Diamino-6-(5-phospho-D-ribosylamino)pyrimidin-4(3H)-one + H2O <=> 5-Amino-6-(5'-phosphoribosylamino)uracil + Ammonia (R03459, EC 3.5.4.26). Catalysed by diaminohydroxyphosphoribosylaminopyrimidine deaminase / 5-amino-6-(5-phosphoribosylamino)uracil reductase: ribD (OM33_13590).
Step 3: 5-Amino-6-(5'-phosphoribosylamino)uracil => 5-Amino-6-(5'-phospho-D-ribitylamino)uracil. 5-Amino-6-(5'-phospho-D-ribitylamino)uracil + NADP+ <=> 5-Amino-6-(5'-phosphoribosylamino)uracil + NADPH + H+ (R03458, EC 1.1.1.193). Catalysed by diaminohydroxyphosphoribosylaminopyrimidine deaminase / 5-amino-6-(5-phosphoribosylamino)uracil reductase: ribD.
Step 4: 5-Amino-6-(5'-phospho-D-ribitylamino)uracil => 5-Amino-6-(1-D-ribitylamino)uracil. 5-Amino-6-(5'-phospho-D-ribitylamino)uracil + H2O <=> 5-Amino-6-(1-D-ribitylamino)uracil + Orthophosphate (R07280, EC 3.1.3.104). Catalysed by FMN hydrolase / 5-amino-6-(5-phospho-D-ribitylamino)uracil phosphatase: OM33_03440.
Step 5: New starting compound: D-Ribulose 5-phosphate => L-3,4-Dihydroxybutan-2-one 4-phosphate. D-Ribulose 5-phosphate <=> L-3,4-Dihydroxybutan-2-one 4-phosphate + Formate (R07281, EC 4.1.99.12). Catalysed by 3,4-dihydroxy 2-butanone 4-phosphate synthase / GTP cyclohydrolase II: OM33_13580.
Step 6: 5-Amino-6-(1-D-ribitylamino)uracil + L-3,4-Dihydroxybutan-2-one 4-phosphate => 6,7-Dimethyl-8-(D-ribityl)lumazine. 5-Amino-6-(1-D-ribitylamino)uracil + L-3,4-Dihydroxybutan-2-one 4-phosphate <=> 6,7-Dimethyl-8-(D-ribityl)lumazine + 2 H2O + Orthophosphate (R04457, EC 2.5.1.78). Catalysed by 6,7-dimethyl-8-ribityllumazine synthase: ribH (OM33_13575).
Step 7: 6,7-Dimethyl-8-(D-ribityl)lumazine => Riboflavin. 2 6,7-Dimethyl-8-(D-ribityl)lumazine <=> Riboflavin + 5-Amino-6-(1-D-ribitylamino)uracil (R00066, EC 2.5.1.9). Catalysed by riboflavin synthase: OM33_10050, OM33_13585.
Step 8: Riboflavin => FMN. ATP + Riboflavin <=> ADP + FMN (R00549, EC 2.7.1.26). Catalysed by riboflavin kinase / FMN adenylyltransferase: OM33_07475.
Step 9: FMN => FAD. ATP + FMN <=> Diphosphate + FAD (R00161, EC 2.7.7.2). Catalysed by riboflavin kinase / FMN adenylyltransferase: OM33_07475.

Ubiquinone biosynthesis, prokaryotes, chorismate (+ polyprenyl-PP) => ubiquinol (module M00117, complete in this genome)
Step 1: Chorismate <=> 4-Hydroxybenzoate. 4-Hydroxybenzoate + Pyruvate <=> Chorismate (R01302, EC 4.1.3.40). Catalysed by chorismate lyase: OM33_06590.
Step 2: 4-Hydroxybenzoate + all-trans-Polyprenyl diphosphate => 4-Hydroxy-3-polyprenylbenzoate. all-trans-Polyprenyl diphosphate + 4-Hydroxybenzoate <=> 4-Hydroxy-3-polyprenylbenzoate + Diphosphate (R05000, EC 2.5.1.39). Catalysed by 4-hydroxybenzoate polyprenyltransferase: ubiA (OM33_06595).
Step 3: 4-Hydroxy-3-polyprenylbenzoate => 2-Polyprenylphenol. 2-Polyprenylphenol + CO2 <=> 4-Hydroxy-3-polyprenylbenzoate (R04985, EC 4.1.1.98). Catalysed by 4-hydroxy-3-polyprenylbenzoate decarboxylase: OM33_03520; flavin prenyltransferase: OM33_00345.
Step 4: 2-Polyprenylphenol => 2-Polyprenyl-6-hydroxyphenol. 2-Polyprenylphenol + NADPH + H+ + Oxygen <=> 2-Polyprenyl-6-hydroxyphenol + NADP+ + H2O (R08768, EC 1.14.13.240). Catalysed by 2-polyprenylphenol 6-hydroxylase: OM33_13130.
Step 5: 2-Polyprenyl-6-hydroxyphenol => 2-Polyprenyl-6-methoxyphenol. 2-Polyprenyl-6-hydroxyphenol + S-Adenosyl-L-methionine <=> 2-Polyprenyl-6-methoxyphenol + S-Adenosyl-L-homocysteine (R08769, EC 2.1.1.222). Catalysed by 2-polyprenyl-6-hydroxyphenyl methylase / 3-demethylubiquinone-9 3-methyltransferase: OM33_10610.
Step 6: 2-Polyprenyl-6-methoxyphenol => 2-Methoxy-6-all-trans-polyprenyl-1,4-benzoquinol. 2-Polyprenyl-6-methoxyphenol + Oxygen <=> 2-Methoxy-6-all-trans-polyprenyl-1,4-benzoquinol + H2O (R12658, EC 1.14.13.-). Catalysed by 2-octaprenyl-6-methoxyphenol hydroxylase: OM33_13135.
Step 7: 2-Methoxy-6-all-trans-polyprenyl-1,4-benzoquinol => 5-Methoxy-2-methyl-3-(all-trans-polyprenyl)benzene-1,4-diol. S-Adenosyl-L-methionine + 2-Methoxy-6-all-trans-polyprenyl-1,4-benzoquinol <=> S-Adenosyl-L-homocysteine + 5-Methoxy-2-methyl-3-(all-trans-polyprenyl)benzene-1,4-diol (R09737, EC 2.1.1.201). Catalysed by demethylmenaquinone methyltransferase / 2-methoxy-6-polyprenyl-1,4-benzoquinol methylase: ubiE (OM33_02420).
Step 8: 5-Methoxy-2-methyl-3-(all-trans-polyprenyl)benzene-1,4-diol => 3-Demethylubiquinol. 5-Methoxy-2-methyl-3-(all-trans-polyprenyl)benzene-1,4-diol + Reduced acceptor + Oxygen <=> 3-Demethylubiquinol + Acceptor + H2O (R12067, EC 1.14.99.60). Catalysed by 3-demethoxyubiquinol 3-hydroxylase: OM33_09130.
Step 9: 3-Demethylubiquinol => Ubiquinol. S-Adenosyl-L-methionine + 3-Demethylubiquinol <=> S-Adenosyl-L-homocysteine + Ubiquinol (R12657, EC 2.1.1.64). Catalysed by 2-polyprenyl-6-hydroxyphenyl methylase / 3-demethylubiquinone-9 3-methyltransferase: OM33_10610.

Tetrahydrofolate biosynthesis, GTP => THF (module M00126, complete in this genome)
Step 1: GTP => Formamidopyrimidine nucleoside triphosphate. GTP + H2O <=> Formamidopyrimidine nucleoside triphosphate (R00428, EC 3.5.4.16). Catalysed by GTP cyclohydrolase IA: OM33_02960, folE (OM33_18550).
Step 2: Formamidopyrimidine nucleoside triphosphate => 2,5-Diaminopyrimidine nucleoside triphosphate. Formamidopyrimidine nucleoside triphosphate + H2O <=> 2,5-Diaminopyrimidine nucleoside triphosphate + Formate (R05046, EC 3.5.4.16). Catalysed by GTP cyclohydrolase IA: OM33_02960, folE.
Step 3: 2,5-Diaminopyrimidine nucleoside triphosphate <=> 2,5-Diamino-6-(5'-triphosphoryl-3',4'-trihydroxy-2'-oxopentyl)-amino-4-oxopyrimidine (R05048, EC 3.5.4.16). Catalysed by GTP cyclohydrolase IA: OM33_02960, folE.
Step 4: 2,5-Diamino-6-(5'-triphosphoryl-3',4'-trihydroxy-2'-oxopentyl)-amino-4-oxopyrimidine => 7,8-Dihydroneopterin 3'-triphosphate. 7,8-Dihydroneopterin 3'-triphosphate + H2O <=> 2,5-Diamino-6-(5'-triphosphoryl-3',4'-trihydroxy-2'-oxopentyl)-amino-4-oxopyrimidine (R04639, EC 3.5.4.16). Catalysed by GTP cyclohydrolase IA: OM33_02960, folE.
Step 5: 7,8-Dihydroneopterin 3'-triphosphate => Dihydroneopterin phosphate. 7,8-Dihydroneopterin 3'-triphosphate + H2O <=> Dihydroneopterin phosphate + Diphosphate (R04638, EC 3.6.1.67). Catalysed by dihydroneopterin triphosphate diphosphatase: OM33_18790.
Step 6: Dihydroneopterin phosphate => 7,8-Dihydroneopterin. Reaction R04621. No gene is listed for this step.
* Alternative to steps 5-6: 7,8-Dihydroneopterin 3'-triphosphate => 7,8-Dihydroneopterin. 7,8-Dihydroneopterin 3'-triphosphate + 3 H2O <=> 7,8-Dihydroneopterin + 3 Orthophosphate (R04620, EC 3.1.3.1). Catalysed by alkaline phosphatase: OM33_13785, OM33_18755; alkaline phosphatase D: OM33_02740, OM33_18150.
Step 7: 7,8-Dihydroneopterin => 6-(Hydroxymethyl)-7,8-dihydropterin. 7,8-Dihydroneopterin <=> Glycolaldehyde + 6-(Hydroxymethyl)-7,8-dihydropterin (R03504, EC 4.1.2.25). Catalysed by 7,8-dihydroneopterin aldolase/epimerase/oxygenase: folB (OM33_05680).
Step 8: 6-(Hydroxymethyl)-7,8-dihydropterin => 6-Hydroxymethyl-7,8-dihydropterin diphosphate. ATP + 6-(Hydroxymethyl)-7,8-dihydropterin <=> AMP + 6-Hydroxymethyl-7,8-dihydropterin diphosphate (R03503, EC 2.7.6.3). Catalysed by 2-amino-4-hydroxy-6-hydroxymethyldihydropteridine diphosphokinase: OM33_05685, OM33_05845.
Step 9: From the product of step 7: 6-(Hydroxymethyl)-7,8-dihydropterin => Dihydropteroate. 6-(Hydroxymethyl)-7,8-dihydropterin + 4-Aminobenzoate <=> Dihydropteroate + H2O (R03066, EC 2.5.1.15). Catalysed by dihydropteroate synthase: folP (OM33_08335).
Step 10: From the product of step 8: 6-Hydroxymethyl-7,8-dihydropterin diphosphate => Dihydropteroate. 6-Hydroxymethyl-7,8-dihydropterin diphosphate + 4-Aminobenzoate <=> Diphosphate + Dihydropteroate (R03067, EC 2.5.1.15). Catalysed by dihydropteroate synthase: folP.
Step 11: Dihydropteroate => Dihydrofolate. ATP + Dihydropteroate + L-Glutamate <=> ADP + Orthophosphate + Dihydrofolate (R02237, EC 6.3.2.12, 6.3.2.17). Catalysed by dihydrofolate synthase / folylpolyglutamate synthase: OM33_13020.
Step 12: Dihydrofolate <=> Tetrahydrofolate. Tetrahydrofolate + NAD+ <=> Dihydrofolate + NADH + H+ (R00936, EC 1.5.1.3). Catalysed by dihydrofolate reductase: OM33_06170. Alternatively: Tetrahydrofolate + NADP+ <=> Dihydrofolate + NADPH + H+ (R00939, EC 1.5.1.3). Catalysed by dihydrofolate reductase: OM33_06170.

Siroheme biosynthesis, glutamyl-tRNA => siroheme (module M00846, complete in this genome)
Step 1: L-Glutamyl-tRNA(Glu) => (S)-4-Amino-5-oxopentanoate. Reaction R04109 (hemA), as in step 2 of module M00121.
Step 2: (S)-4-Amino-5-oxopentanoate => 5-Aminolevulinate. Reaction R02272 (OM33_07150, OM33_14485), as in step 3 of module M00121.
Step 3: 5-Aminolevulinate => Porphobilinogen. Reaction R00036 (OM33_02465), as in step 4 of module M00121.
Step 4: Porphobilinogen => Hydroxymethylbilane. Reaction R00084 (OM33_03480), as in step 5 of module M00121.
Step 5: Hydroxymethylbilane => Uroporphyrinogen III. Reaction R03165 (OM33_03485), as in step 6 of module M00121.
Step 6: Uroporphyrinogen III => Precorrin 2. 2 S-Adenosyl-L-methionine + Uroporphyrinogen III <=> 2 S-Adenosyl-L-homocysteine + Precorrin 2 (R03194, EC 2.1.1.107). Catalysed by uroporphyrin-III C-methyltransferase / precorrin-2 dehydrogenase / sirohydrochlorin ferrochelatase: cysG (OM33_02470); uroporphyrinogen III methyltransferase / synthase: OM33_03485.
Step 7: Precorrin 2 => Sirohydrochlorin. Precorrin 2 + NAD+ <=> Sirohydrochlorin + NADH + H+ (R03947, EC 1.3.1.76). Catalysed by uroporphyrin-III C-methyltransferase / precorrin-2 dehydrogenase / sirohydrochlorin ferrochelatase: cysG.
Step 8: Sirohydrochlorin => Siroheme. Siroheme + 2 H+ <=> Fe2+ + Sirohydrochlorin (R02864, EC 4.99.1.4). Catalysed by uroporphyrin-III C-methyltransferase / precorrin-2 dehydrogenase / sirohydrochlorin ferrochelatase: cysG.

Pyridoxal phosphate biosynthesis, erythrose-4P => pyridoxal-P (module M00124, complete in this genome)
Step 1: D-Erythrose 4-phosphate <=> 4-Phospho-D-erythronate. D-Erythrose 4-phosphate + NAD+ + H2O <=> 4-Phospho-D-erythronate + NADH + H+ (R01825, EC 1.2.1.72). Catalysed by D-erythrose 4-phosphate dehydrogenase: gapA (OM33_05790).
Step 2: 4-Phospho-D-erythronate <=> 2-Oxo-3-hydroxy-4-phosphobutanoate. 4-Phospho-D-erythronate + NAD+ <=> 2-Oxo-3-hydroxy-4-phosphobutanoate + NADH + H+ (R04210, EC 1.1.1.290). Catalysed by erythronate-4-phosphate dehydrogenase: OM33_13045.
Step 3: 2-Oxo-3-hydroxy-4-phosphobutanoate <=> O-Phospho-4-hydroxy-L-threonine. O-Phospho-4-hydroxy-L-threonine + 2-Oxoglutarate <=> 2-Oxo-3-hydroxy-4-phosphobutanoate + L-Glutamate (R05085, EC 2.6.1.52). Catalysed by phosphoserine aminotransferase: OM33_10620.
Step 4: O-Phospho-4-hydroxy-L-threonine => 2-Amino-3-oxo-4-phosphonooxybutyrate. O-Phospho-4-hydroxy-L-threonine + NAD+ <=> 2-Amino-3-oxo-4-phosphonooxybutyrate + NADH + H+ (R05681, EC 1.1.1.262). Catalysed by 4-hydroxythreonine-4-phosphate dehydrogenase: OM33_06200.
Step 5: 2-Amino-3-oxo-4-phosphonooxybutyrate => 3-Amino-2-oxopropyl phosphate. 2-Amino-3-oxo-4-phosphonooxybutyrate <=> 3-Amino-2-oxopropyl phosphate + CO2 (R07406, EC 1.1.1.262). Catalysed by 4-hydroxythreonine-4-phosphate dehydrogenase: OM33_06200.
Step 6: 3-Amino-2-oxopropyl phosphate => Pyridoxine phosphate. 3-Amino-2-oxopropyl phosphate + 1-Deoxy-D-xylulose 5-phosphate <=> Pyridoxine phosphate + Orthophosphate + 2 H2O (R05838, EC 2.6.99.2). Catalysed by pyridoxine 5-phosphate synthase: OM33_06915.
Step 7: Pyridoxine phosphate => Pyridoxal phosphate. Pyridoxine phosphate + Oxygen <=> Hydrogen peroxide + Pyridoxal phosphate (R00278, EC 1.4.3.5). Catalysed by pyridoxamine 5'-phosphate oxidase: OM33_14635.

Pyrimidine ribonucleotide biosynthesis, UMP => UDP/UTP,CDP/CTP (module M00052, complete in this genome)
Step 1: UMP <=> UDP. ATP + UMP <=> ADP + UDP (R00158, EC 2.7.4.22). Catalysed by uridylate kinase: OM33_12815.
Step 2: UDP <=> UTP. ATP + UDP <=> ADP + UTP (R00156, EC 2.7.4.6). Catalysed by nucleoside-diphosphate kinase: OM33_06400.
Step 3: UTP => CTP. ATP + UTP + Ammonia <=> ADP + Orthophosphate + CTP (R00571, EC 6.3.4.2). Catalysed by CTP synthase: pyrG (OM33_06940). Alternatively: ATP + UTP + L-Glutamine + H2O <=> ADP + Orthophosphate + CTP + L-Glutamate (R00573, EC 6.3.4.2). Catalysed by CTP synthase: pyrG.
Step 4: CTP <=> CDP. ATP + CDP <=> ADP + CTP (R00570, EC 2.7.4.6). Catalysed by nucleoside-diphosphate kinase: OM33_06400.

NAD biosynthesis, aspartate => quinolinate => NAD (module M00115, complete in this genome)
Step 1: L-Aspartate => Iminoaspartate. L-Aspartate + Oxygen <=> Iminoaspartate + Hydrogen peroxide (R00481, EC 1.4.3.16). Catalysed by L-aspartate oxidase: OM33_06865.
Step 2: Iminoaspartate => Quinolinate. Quinolinate + 2 H2O + Orthophosphate <=> Iminoaspartate + Glycerone phosphate (R04292, EC 2.5.1.72). Catalysed by quinolinate synthase: OM33_08955.
Step 3: Quinolinate => Nicotinate D-ribonucleotide. Nicotinate D-ribonucleotide + Diphosphate + CO2 <=> Quinolinate + 5-Phospho-alpha-D-ribose 1-diphosphate (R03348, EC 2.4.2.19). Catalysed by nicotinate-nucleotide pyrophosphorylase (carboxylating): OM33_13880.
Step 4: Nicotinate D-ribonucleotide => Deamino-NAD+. ATP + Nicotinate D-ribonucleotide <=> Diphosphate + Deamino-NAD+ (R03005, EC 2.7.7.18). Catalysed by nicotinate-nucleotide adenylyltransferase: OM33_09070.
Step 5: Deamino-NAD+ => NAD+. ATP + Deamino-NAD+ + Ammonia <=> AMP + Diphosphate + NAD+ (R00189, EC 6.3.1.5). Catalysed by NAD+ synthase: nadE (OM33_03105).

Coenzyme A biosynthesis, pantothenate => CoA (module M00120, complete in this genome)
Step 1: Pantothenate => D-4'-Phosphopantothenate. ATP + Pantothenate <=> ADP + D-4'-Phosphopantothenate (R03018, EC 2.7.1.33). Catalysed by type III pantothenate kinase: OM33_03805.
Step 2: D-4'-Phosphopantothenate => (R)-4'-Phosphopantothenoyl-L-cysteine. CTP + D-4'-Phosphopantothenate + L-Cysteine <=> CMP + Diphosphate + (R)-4'-Phosphopantothenoyl-L-cysteine (R04231, EC 6.3.2.5). Catalysed by phosphopantothenoylcysteine decarboxylase / phosphopantothenate---cysteine ligase: OM33_00375.
Step 3: (R)-4'-Phosphopantothenoyl-L-cysteine => Pantetheine 4'-phosphate. (R)-4'-Phosphopantothenoyl-L-cysteine <=> Pantetheine 4'-phosphate + CO2 (R03269, EC 4.1.1.36). Catalysed by phosphopantothenoylcysteine decarboxylase / phosphopantothenate---cysteine ligase: OM33_00375.
Step 4: Pantetheine 4'-phosphate => Dephospho-CoA. ATP + Pantetheine 4'-phosphate <=> Diphosphate + Dephospho-CoA (R03035, EC 2.7.7.3). Catalysed by pantetheine-phosphate adenylyltransferase: OM33_06510.
Step 5: Dephospho-CoA => CoA. ATP + Dephospho-CoA <=> ADP + CoA (R00130, EC 2.7.1.24). Catalysed by dephospho-CoA kinase: coaE (OM33_13905).

Biotin biosynthesis, pimeloyl-ACP/CoA => biotin (module M00123, complete in this genome)
Step 1: Pimeloyl-[acyl-carrier protein] => 8-Amino-7-oxononanoate. Pimeloyl-[acyl-carrier protein] + L-Alanine <=> 8-Amino-7-oxononanoate + Acyl-carrier protein + CO2 (R10124, EC 2.3.1.47). Catalysed by 8-amino-7-oxononanoate synthase: OM33_10520.
Step 2: New starting compound: Pimeloyl-CoA => 8-Amino-7-oxononanoate. Pimeloyl-CoA + L-Alanine <=> 8-Amino-7-oxononanoate + CoA + CO2 (R03210, EC 2.3.1.47). Catalysed by 8-amino-7-oxononanoate synthase: OM33_10520.
Step 3: 8-Amino-7-oxononanoate => 7,8-Diaminononanoate. S-Adenosyl-L-methionine + 8-Amino-7-oxononanoate <=> S-Adenosyl-4-methylthio-2-oxobutanoate + 7,8-Diaminononanoate (R03231, EC 2.6.1.62). Catalysed by adenosylmethionine---8-amino-7-oxononanoate aminotransferase: OM33_10510.
Step 4: 7,8-Diaminononanoate => Dethiobiotin. ATP + 7,8-Diaminononanoate + CO2 <=> ADP + Orthophosphate + Dethiobiotin (R03182, EC 6.3.3.3). Catalysed by dethiobiotin synthetase: bioD (OM33_10530).
Step 5: Dethiobiotin => Biotin. Dethiobiotin + Sulfur donor + 2 S-Adenosyl-L-methionine + 2 e- + 2 H+ <=> Biotin + 2 L-Methionine + 2 5'-Deoxyadenosine (R01078, EC 2.8.1.6). Catalysed by biotin synthase: OM33_10515.

Adenine ribonucleotide biosynthesis, IMP => ADP,ATP (module M00049, complete in this genome)
Step 1: IMP => N6-(1,2-Dicarboxyethyl)-AMP. GTP + IMP + L-Aspartate <=> GDP + Orthophosphate + N6-(1,2-Dicarboxyethyl)-AMP (R01135, EC 6.3.4.4). Catalysed by adenylosuccinate synthase: OM33_05490.
Step 2: N6-(1,2-Dicarboxyethyl)-AMP => AMP. N6-(1,2-Dicarboxyethyl)-AMP <=> Fumarate + AMP (R01083, EC 4.3.2.2). Catalysed by adenylosuccinate lyase: OM33_10340.
Step 3: AMP => ADP. ATP + AMP <=> 2 ADP (R00127, EC 2.7.4.3). Catalysed by adenylate kinase: OM33_12065.
Step 4: ADP => ATP. ATP + NDP <=> ADP + Nucleoside triphosphate (R00331, EC 2.7.4.6). Catalysed by nucleoside-diphosphate kinase: OM33_06400.

Lipoic acid biosynthesis, plants and bacteria, octanoyl-ACP => dihydrolipoyl-E2/H (module M00881, complete in this genome)
Step 1: Octanoyl-[acp] => [Lipoyl-carrier protein E2]-N6-octanoyl-L-lysine. Octanoyl-[acp] + Lipoyl-carrier protein E2 <=> [Lipoyl-carrier protein E2]-N6-octanoyl-L-lysine + Acyl-carrier protein (R12427, EC 2.3.1.181). Catalysed by lipoyl(octanoyl) transferase: OM33_09030.
Step 2: [Lipoyl-carrier protein E2]-N6-octanoyl-L-lysine => Enzyme N6-(dihydrolipoyl)lysine. [Lipoyl-carrier protein E2]-N6-octanoyl-L-lysine + [Fe-S] cluster scaffold protein carrying a [4Fe-4S]2+ cluster + 2 S-Adenosyl-L-methionine + 2 Reduced [2Fe-2S] ferredoxin + 8 H+ <=> Enzyme N6-(dihydrolipoyl)lysine + [Fe-S] cluster scaffold protein + 2 Hydrogen sulfide + 4 Fe2+ + 2 L-Methionine + 2 5'-Deoxyadenosine + 2 Oxidized [2Fe-2S] ferredoxin (R12423, EC 2.8.1.8). Catalysed by lipoyl synthase: OM33_09025.
Step 3: From the substrate of step 1: Octanoyl-[acp] => [Glycine cleavage system H]-N6-octanoyl-L-lysine. Octanoyl-[acp] + Glycine cleavage system H <=> [Glycine cleavage system H]-N6-octanoyl-L-lysine + Acyl-carrier protein (R12428, EC 2.3.1.181). Catalysed by lipoyl(octanoyl) transferase: OM33_09030.
Step 4: [Glycine cleavage system H]-N6-octanoyl-L-lysine => Dihydrolipoylprotein. [Glycine cleavage system H]-N6-octanoyl-L-lysine + [Fe-S] cluster scaffold protein carrying a [4Fe-4S]2+ cluster + 2 S-Adenosyl-L-methionine + 2 Reduced [2Fe-2S] ferredoxin + 8 H+ <=> Dihydrolipoylprotein + [Fe-S] cluster scaffold protein + 2 Hydrogen sulfide + 4 Fe2+ + 2 L-Methionine + 2 5'-Deoxyadenosine + 2 Oxidized [2Fe-2S] ferredoxin (R12424, EC 2.8.1.8). Catalysed by lipoyl synthase: OM33_09025.
